One subsystem of KBase model GCF_000026325.1, a genome-scale metabolic model of Escherichia coli UMN026: 6 reactions and 7 genes.
The model file names no subsystems; reactions are grouped by the subsystem or pathway that their identifiers have in BiGG, VMH, KEGG or MetaCyc, so a group may be only a fragment of its pathway.

- S-Adenosyl-L-methionine + S + Dethiobiotin => L-Methionine + H+ + BIOT + 5'-Deoxyadenosine in the cytosol. Biotin synthase (EC 2.8.1.6), encoded by ECUMN_0917.
- NADH + H+ + d-biotin d-sulfoxide <=> H2O + NAD + BIOT in the cytosol. Biotin sulfoxide reductase, encoded by ECUMN_4063.
- NADH + H+ + 2-C-methyl-D-erythritol2-4-cyclodiphosphate => H2O + NAD + 1-Hydroxy-2-methyl-2-butenyl 4-diphosphate in the cytosol. 2C-methyl-D-erythritol 2,4 cyclodiphosphate dehydratase, encoded by ECUMN_2835.
- 3 Fumarate + ProtoporphyrinogenIX <=> 3 Succinate + Protoporphyrin in the cytosol. protoporphyrinogen oxidase (anaerobic) (EC 1.3.3.4), encoded by ECUMN_4374.
- ATP + L-Tyrosine + L-Cysteine + 1-deoxy-D-xylulose5-phosphate => H2O + CO2 + PPi + AMP + L-Alanine + 2 H+ + 4-Methyl-5--2-phosphoethyl-thiazole + 4-Hydroxy-benzylalcohol in the cytosol. thiazole phosphate synthesis, encoded by ECUMN_4514 and ECUMN_4515 and ECUMN_4516.
- S-Adenosyl-L-methionine + 2-Demethylmenaquinone 8 => S-Adenosyl-homocysteine + H+ + Menaquinone 8 in the cytosol. S-adenosylmethione:2-demethylmenaquinone methyltransferase, no gene assigned.

Subsystem: Cofactor and Prosthetic Group Biosynthesis